AGORA2 Bacteroides fragilis CL03T12C07: Fructose and mannose metabolism
Organism: Bacteroides fragilis CL03T12C07
18 reactions and 37 genes.

1. Allulose 6-phosphate epimerase (ALLULPE), EC 5.1.3, 5.1.3.-
   Allulose 6-phosphate <=> D-Fructose 6-phosphate  (cytosol)
   Genes: HMPREF1067_RS10945

2. ADP:D-fructose-6-phosphate 1-phosphotransferase (ADP1P)
   ADP + D-Fructose 6-phosphate <=> AMP + D-Fructose 1,6-bisphosphate + H+  (cytosol)
   Genes: HMPREF1067_RS19250

3. Mannose-6-Phosphate Isomerase (MAN6PI), EC 5.3.1.8
   D-Mannose 6-phosphate <=> D-Fructose 6-phosphate  (cytosol)
   Genes: HMPREF1067_RS03305 or WP_005786511.1

4. D-Fructose 1-Phosphate D-Glyceraldehyde-3-Phosphate-Lyase (FBA2), EC 4.1.2.13
   D-Fructose 1-phosphate <=> Dihydroxyacetone phosphate + D-Glyceraldehyde  (cytosol)
   Genes: HMPREF1067_RS11535

5. L-fuculose 1-phosphate aldolase (FCLPA), EC 4.1.2.17
   L-Fuculose 1-phosphate <=> Dihydroxyacetone phosphate + (S)-lactaldehyde  (cytosol)
   Genes: HMPREF1067_RS17400

6. Fructose-2, 6-Bisphosphate 2-Phosphatase (FBP26), EC 3.1.3.46
   beta-D-fructofuranose 2,6-bisphosphate(4-) + H2O => D-Fructose 6-phosphate + phosphate  (cytosol)
   Genes: HMPREF1067_RS16110 or HMPREF1067_RS13775 or HMPREF1067_RS07555 or HMPREF1067_RS16115 or WP_005784454.1

7. L-fucose isomerase (FCI), EC 5.3.1.25
   L-fucose <=> L-fuculose  (cytosol)
   Genes: WP_005779363.1 or HMPREF1067_RS17410

8. L-fuculokinase (FCLK), EC 2.7.1.51
   ATP + L-fuculose => ADP + L-Fuculose 1-phosphate + H+  (cytosol)
   Genes: HMPREF1067_RS17395

9. Hexokinase (D-Mannose:ATP) (HEX4), EC 2.7.1.1, 2.7.1.7
   ATP + D-Mannose => ADP + H+ + D-Mannose 6-phosphate  (cytosol)

10. Phosphomannomutase (PMANM), EC 5.4.2.8
   D-Mannose 1-phosphate <=> D-Mannose 6-phosphate  (cytosol)
   Genes: HMPREF1067_RS08255

11. mannose-1-phosphate guanylyltransferase (MAN1PT), EC 2.7.7.13
   GTP + H+ + D-Mannose 1-phosphate => GDP-alpha-D-mannose(2-) + Diphosphate  (cytosol)
   Genes: (WP_005791384.1 or WP_005788670.1 or WP_005784947.1) or (WP_005791384.1 or WP_005784947.1 or WP_005788670.1)

12. GDP-D-Mannose Dehydratase (GMAND), EC 4.2.1.47
   GDP-alpha-D-mannose(2-) => GDP-4-dehydro-6-deoxy-alpha-D-mannose(2-) + H2O  (cytosol)
   Genes: WP_005786803.1 or HMPREF1067_RS07475

13. GDP-L-Fucose Synthase (GFUCS), EC 1.1.1.271
   GDP-4-dehydro-6-deoxy-alpha-D-mannose(2-) + H+ + NADPH => GDP-L-fucose(2-) + NADP+  (cytosol)
   Genes: HMPREF1067_RS07480

14. Mannose-1-Phosphate Guanylyltransferase (GDP) (MAN1PT2), EC 2.7.7.22
   GDP + H+ + D-Mannose 1-phosphate => GDP-alpha-D-mannose(2-) + phosphate  (cytosol)
   Genes: (HMPREF1067_RS19480 or HMPREF1067_RS13795) or (HMPREF1067_RS13795 or HMPREF1067_RS19480)

15. Alpha-galactosidase (EC 3.2.1.22) (MANA4)
   H2O + mannotriose (beta-1,4) <=> D-Galactose + Melibiose  (cytosol)
   Genes: HMPREF1067_RS02635 or WP_005784423.1 or WP_005783944.1 or HMPREF1067_RS19160 or WP_005791246.1 or HMPREF1067_RS17295 or HMPREF1067_RS16175 or WP_005786241.1

16. salicylaldehyde:NAD+ oxidoreductase (SCALDOR)
   H2O + NAD+ + Salicylaldehyde <=> 2 H+ + NADH + Salicylic acid, o-Hydroxybenzoic acid  (cytosol)
   Genes: WP_005784257.1 or HMPREF1067_RS16610

17. xylose isomerase (XYLI2), EC 5.3.1.5
   D-glucose <=> D-Fructose  (cytosol)
   Genes: (WP_005787643.1 or HMPREF1067_RS05450) or (WP_005790898.1 or HMPREF1067_RS08570)

18. Hexokinase (D-Fructose:ATP) (HEX7), EC 2.7.1.1, 2.7.1.4
   ATP + D-Fructose => ADP + D-Fructose 6-phosphate + H+  (cytosol)

Genes: HMPREF1067_RS19250, HMPREF1067_RS10945, HMPREF1067_RS11535, HMPREF1067_RS16110, HMPREF1067_RS13775, HMPREF1067_RS07555, HMPREF1067_RS16115, WP_005784454.1, WP_005779363.1, HMPREF1067_RS17410, HMPREF1067_RS17395, HMPREF1067_RS17400, HMPREF1067_RS07480, WP_005786803.1, HMPREF1067_RS07475, WP_005791384.1, WP_005788670.1, WP_005784947.1, HMPREF1067_RS19480, HMPREF1067_RS13795, HMPREF1067_RS03305, WP_005786511.1, HMPREF1067_RS02635, WP_005784423.1, WP_005783944.1, HMPREF1067_RS19160, WP_005791246.1, HMPREF1067_RS17295, HMPREF1067_RS16175, WP_005786241.1, HMPREF1067_RS08255, WP_005784257.1, HMPREF1067_RS16610, WP_005787643.1, HMPREF1067_RS05450, WP_005790898.1, HMPREF1067_RS08570